A KEGG organism pathway
Organism: Synechococcus sp. CC9311 (Prokaryotes > Bacteria > Cyanobacteriota > Synechococcus)
Derived from the reference map by orthology, which does not show that the pathway is active here.

Reactions:
  beta-Alanine => Pantothenate. ATP + (R)-Pantoate + beta-Alanine <=> AMP + Diphosphate + Pantothenate (R02473, EC 6.3.2.1). Catalysed by pantoate ligase / CMP/dCMP kinase: panC_cmk (sync_0483).
  L-Aspartate => beta-Alanine. L-Aspartate <=> beta-Alanine + CO2 (R00489, EC 4.1.1.15). Catalysed by glutamate decarboxylase: sync_0455.
  3-Aminopropanal => beta-Alanine. 3-Aminopropanal + NAD+ + H2O <=> beta-Alanine + NADH + H+ (R00904, EC 1.2.1.3). Catalysed by aldehyde dehydrogenase (NAD+): sync_0566, sync_2080.
  4-Aminobutyraldehyde => 4-Aminobutanoate. 4-Aminobutyraldehyde + NAD+ + H2O <=> 4-Aminobutanoate + NADH + H+ (R02549, EC 1.2.1.3). Catalysed by aldehyde dehydrogenase (NAD+): sync_0566, sync_2080.

Name of this pathway: beta-Alanine metabolism - Synechococcus sp. CC9311
KEGG pathway syg00410
Class: Metabolism > Metabolism of other amino acids
